BH (cumbof/muODE): acetylene degradation
Organism: an organism or community that the file does not name
23 reactions and 11 genes.

1. ATP:acetate phosphotransferase (rxn00225_c0), EC 2.7.2.1
   ATP + Acetate <-> ADP + Acetylphosphate  (cytosol)
   Genes: CP136423_1_1458
   KEGG R00315; MetaNetX MNXR95269

2. acetyl-CoA:phosphate acetyltransferase (rxn00173_c0), EC 2.3.1.8
   Phosphate + Acetyl-CoA <-> CoA + Acetylphosphate  (cytosol)
   Genes: CP136423_1_1457 or CP136423_1_1622 or CP136423_1_1717 or CP136423_1_2328 or CP136423_1_321 or CP136423_1_373
   KEGG R00230; MetaNetX MNXR103319

3. Ethanol:NAD+ oxidoreductase (rxn00543_c0), EC 1.1.1.1
   NAD + Ethanol <-> H+ + NADH + Acetaldehyde  (cytosol)
   Genes: CP136423_1_1031 or CP136423_1_326 or CP136423_1_954
   KEGG R00754; MetaNetX MNXR95725

4. acetaldehyde:NAD+ oxidoreductase (CoA-acetylating) (rxn00171_c0), EC 1.2.1.10
   NAD + CoA + Acetaldehyde <-> H+ + NADH + Acetyl-CoA  (cytosol)
   Genes: CP136423_1_326
   KEGG R00228; MetaNetX MNXR95210

5. Glycerol:NAD+ oxidoreductase (rxn00763_c0), EC 1.1.1.1
   NAD + Glycerol <-> H+ + NADH + D-Glyceraldehyde  (cytosol)
   Genes: CP136423_1_1031 or CP136423_1_1501 or CP136423_1_326 or CP136423_1_954
   KEGG R01036; MetaNetX MNXR95709

6. butanal:NAD+ oxidoreductase (CoA-acylating) (rxn00869_c0), EC 1.2.1.57
   NAD + CoA + Butanal <-> H+ + NADH + Butyryl-CoA  (cytosol)
   Genes: CP136423_1_326
   KEGG R01172; MetaNetX MNXR96320

7. ATP:propanoate phosphotransferase (rxn00985_c0), EC 2.7.2.15, 2.7.2.1
   ATP + Propionate <-> ADP + Propionyl phosphate  (cytosol)
   Genes: CP136423_1_1458
   KEGG R01353; MetaNetX MNXR106946

8. Retinol:NAD+ oxidoreductase (rxn01530_c0), EC 1.1.1.1
   NAD + Retinol <-> H+ + NADH + Retinal  (cytosol)
   Genes: CP136423_1_1031 or CP136423_1_326 or CP136423_1_954
   KEGG R02124; MetaNetX MNXR103439

9. (R)-Mevalonate:NAD+ oxidoreductase (rxn01608_c0), EC 1.1.1.1
   NADH + Mevaldate -> NAD + Mevalonic acid  (cytosol)
   Genes: CP136423_1_1031 or CP136423_1_326 or CP136423_1_954
   KEGG R02246; MetaNetX MNXR107403

10. Propane-1,3-diol:NAD+ 1-oxidoreductase (rxn01710_c0), EC 1.1.1.1
   H+ + NADH + Propanal <-> NAD + Optal  (cytosol)
   Genes: CP136423_1_1031 or CP136423_1_326 or CP136423_1_954
   KEGG R02377; MetaNetX MNXR95727

11. Phenylethylalcohol:NAD+ oxidoreductase (rxn01902_c0), EC 1.1.1.1
   NAD + 2-phenylethanol <-> H+ + NADH + alpha-Tolualdehyde  (cytosol)
   Genes: CP136423_1_1031 or CP136423_1_326 or CP136423_1_954
   KEGG R02611; MetaNetX MNXR95722

12. 4-Hydroxyphenylethanol:NAD+ oxidoreductase (rxn02996_c0), EC 1.1.1.1
   NAD + Tyrosol <-> H+ + NADH + 4-Hydroxyphenylacetaldehyde  (cytosol)
   Genes: CP136423_1_1031 or CP136423_1_326 or CP136423_1_954
   KEGG R04304; MetaNetX MNXR108795

13. rxn03282 (rxn03282_c0), EC 1.1.1.1
   NAD + 5beta-Cholestane-3alpha,7alpha,26-triol <-> H+ + NADH + 3alpha,7alpha-Dihydroxy-5beta-cholestan-26-al  (cytosol)
   Genes: CP136423_1_1031 or CP136423_1_326 or CP136423_1_954
   KEGG R04805; MetaNetX MNXR109129

14. 3,4-Dihydroxyphenylethyleneglycol:NAD+ oxidoreductase (rxn03333_c0), EC 1.1.1.1
   NAD + 3,4-Dihydroxyphenylethyleneglycol <-> H+ + NADH + 3,4-Dihydroxymandelaldehyde  (cytosol)
   Genes: CP136423_1_1031 or CP136423_1_326 or CP136423_1_954
   KEGG R04880; MetaNetX MNXR94833

15. 3-Methylbutanol:NAD(P) oxidoreductase (rxn03955_c0), EC 1.1.1.1
   NAD + Isoamyl alcohol <-> H+ + NADH + 3-Methylbutanal  (cytosol)
   Genes: CP136423_1_1031 or CP136423_1_326 or CP136423_1_954
   MetaNetX MNXR95720

16. 1-hydroxymethylnaphthalene:NAD+ oxidoreductase (rxn04726_c0), EC 1.1.1.1
   NAD + 1-Naphthalenemethanol <-> H+ + NADH + 1-Naphthaldehyde  (cytosol)
   Genes: CP136423_1_1031 or CP136423_1_326 or CP136423_1_954
   KEGG R06917; MetaNetX MNXR110642

17. (2-naphthyl)methanol:NAD+ oxidoreductase (rxn04736_c0), EC 1.1.1.1
   NAD + (2-Naphthyl)methanol <-> H+ + NADH + 2-Naphthaldehyde  (cytosol)
   Genes: CP136423_1_1031 or CP136423_1_326 or CP136423_1_954
   KEGG R06927; MetaNetX MNXR110652

18. Trichloroethanol:NAD+ oxidoreductase (rxn04908_c0), EC 1.1.1.1
   H+ + NADH + Chloral hydrate -> H2O + NAD + Trichloroethanol  (cytosol)
   Genes: CP136423_1_1031 or CP136423_1_326 or CP136423_1_954
   KEGG R07105; MetaNetX MNXR110813

19. alcophosphamide:NAD+ oxidoreductase (rxn11809_c0), EC 1.1.1.1
   H+ + NADH + Aldophosphamide <-> NAD + Alcophosphamide  (cytosol)
   Genes: CP136423_1_1031 or CP136423_1_326 or CP136423_1_954
   KEGG R08281; MetaNetX MNXR111836

20. 2-phenyl-1,3-propanediol monocarbamate:NAD+ oxidoreductase (rxn11834_c0), EC 1.1.1.1
   NAD + 2-Phenyl-1,3-propanediol monocarbamate <-> H+ + NADH + 3-Carbamoyl-2-phenylpropionaldehyde  (cytosol)
   Genes: CP136423_1_1031 or CP136423_1_326 or CP136423_1_954
   KEGG R08306; MetaNetX MNXR111858

21. 4-hydroxy-5-phenyltetrahydro-1,3-oxazin-2-one:NAD+ oxidoreductase (rxn11838_c0), EC 1.1.1.1
   NAD + 4-Hydroxy-5-phenyltetrahydro-1,3-oxazin-2-one <-> H+ + NADH + 5-Phenyl-1,3-oxazinane-2,4-dione  (cytosol)
   Genes: CP136423_1_1031 or CP136423_1_326 or CP136423_1_954
   KEGG R08310; MetaNetX MNXR111862

22. trans-3-Chloro-2-propene-1-ol:NAD+ oxidoreductase (rxn14054_c0), EC 1.1.1.1
   NAD + trans-3-Chloro-2-propene-1-ol <-> H+ + NADH + 3-Chloroallyl aldehyde  (cytosol)
   Genes: CP136423_1_1031 or CP136423_1_326 or CP136423_1_954
   KEGG R05233; MetaNetX MNXR109409

23. cis-3-Chloro-2-propene-1-ol:NAD+ oxidoreductase (rxn14089_c0), EC 1.1.1.1
   NAD + cis-3-Chloro-2-propene-1-ol <-> H+ + NADH + cis-3-Chloroallyl aldehyde  (cytosol)
   Genes: CP136423_1_1031 or CP136423_1_326 or CP136423_1_954
   KEGG R05234; MetaNetX MNXR109410

Genes: CP136423_1_326, CP136423_1_1457, CP136423_1_1622, CP136423_1_1717, CP136423_1_2328, CP136423_1_321, CP136423_1_373, CP136423_1_1458, CP136423_1_1031, CP136423_1_954, CP136423_1_1501